MPB_bin_000002 (msysbio/microbetag): Fatty Acid Metabolism
Organism: an organism or community that the file does not name
7 reactions.
The model file names no subsystems; reactions are grouped by the subsystem or pathway that their identifiers have in BiGG, VMH, KEGG or MetaCyc, so a group may be only a fragment of its pathway.

reaction | equation | compartment | EC | gene rule | PMID
DESAT18: Stearoyl CoA desaturase  n C180CoA   n C181CoA | H+ + NADPH + O2 + Stearoyl-CoA (n-C18:0CoA) => 2 H2O + NADP+ + Octadecenoyl-CoA (n-C18:1CoA) | cytosol | 1.14.19.1 | - | -
FAD_11 | CoA + FAD + NAD+ + Octanoyl-CoA (n-C8:0CoA) + 2 H+ => Acetyl-CoA + FADH2 + Hexacosanoyl-CoA + NADH | cytosol | - | - | -
FAD_12 | CoA + FAD + Hexacosanoyl-CoA + NAD+ => Acetyl-CoA + Butanoyl-CoA + FADH2 + NADH + 2 H+ | cytosol | - | - | -
FAD_13 | Butanoyl-CoA + CoA + FAD + 3 H2O + NAD+ => 2 Acetyl-CoA + FADH2 + 3 H+ + NADH | cytosol | - | - | -
FAS100: Fatty acid synthase  n C100 | 3 H+ + Malonyl CoA + 2 NADPH + Octanoate (n-C8:0) => CO2 + CoA + Decanoate (n-C10:0) + H2O + 2 NADP+ | cytosol | 2.3.1.85 | - | -
FAS120: Fatty acid synthase  n C120 | Decanoate (n-C10:0) + 3 H+ + Malonyl CoA + 2 NADPH => CO2 + CoA + Dodecanoate (n-C12:0) + H2O + 2 NADP+ | cytosol | 2.3.1.85 | - | -
FAS181: Fatty acid synthase  n C181 | 4 H+ + Hexadecanoate (n-C16:0) + Malonyl CoA + 3 NADPH + O2 => CO2 + CoA + 3 H2O + 3 NADP+ + Octadecenoate (n-C18:1) | cytosol | - | - | -